One subsystem of GCA_025147325.1 (dienerlab/2026_strain_course), a genome-scale metabolic model of an organism or community that the file does not name: 6 reactions and 4 genes.

reaction | equation | compartment | EC | gene rule | PMID
NAD+ phosphohydrolase | H2O + NAD => 2 H+ + AMP + Nicotinamide ribonucleotide | cytosol | 3.6.1.23, 3.6.1.9 | CP102262_1_1488 or CP102262_1_860 | -
ATP:nicotinamide-nucleotide adenylyltransferase | ATP + Nicotinamide ribonucleotide <=> NAD + PPi | cytosol | 2.7.7.18 | CP102262_1_3261 | -
deamido-NAD+:ammonia ligase (AMP-forming) | ATP + NH3 + Deamido-NAD => 2 H+ + NAD + AMP + PPi | cytosol | 6.3.5.1 | CP102262_1_1631 | -
Deamido-NAD+:L-glutamine amido-ligase (AMP-forming) | H2O + ATP + L-Glutamine + Deamido-NAD => 2 H+ + NAD + AMP + L-Glutamate + PPi | cytosol | 6.3.5.1 | CP102262_1_1631 | -
Deamino-NAD+ nucleotidohydrolase | H2O + Deamido-NAD => 2 H+ + AMP + Nicotinate ribonucleotide | cytosol | 3.6.1.23, 3.6.1.9 | CP102262_1_1488 or CP102262_1_860 | -
ATP:nicotinamide-nucleotide adenylyltransferase | ATP + Nicotinate ribonucleotide <=> PPi + Deamido-NAD | cytosol | 2.7.7.18 | CP102262_1_3261 | -

Genes: CP102262_1_1488, CP102262_1_860, CP102262_1_3261, CP102262_1_1631

Subsystem: NAD salvage pathway I (PNC VI cycle)